# Metabolic pathways - Candidatus Pantoea soli (part 4 of 8)
KEGG pathway pdis01100
Organism: Candidatus Pantoea soli (Prokaryotes > Bacteria > Enterobacteria > Pantoea)
Genes are placed on KEGG's reference pathway by orthology. The organism may not use every step.

[Galactonate degradation, De Ley-Doudoroff pathway, galactonate => glycerate-3P (module M00552, complete in this genome)]
2. 2-Dehydro-3-deoxy-D-galactonate <=> 2-Dehydro-3-deoxy-6-phospho-D-galactonate. ATP + 2-Dehydro-3-deoxy-D-galactonate <=> ADP + 2-Dehydro-3-deoxy-6-phospho-D-galactonate (R03387, EC 2.7.1.58). Catalysed by 2-dehydro-3-deoxygalactonokinase: D8B20_19995.
3. 2-Dehydro-3-deoxy-6-phospho-D-galactonate <=> D-Glyceraldehyde 3-phosphate. 2-Dehydro-3-deoxy-6-phospho-D-galactonate <=> Pyruvate + D-Glyceraldehyde 3-phosphate (R01064, EC 4.1.2.21). Catalysed by 2-dehydro-3-deoxyphosphogalactonate aldolase: D8B20_20000.
4. D-Glyceraldehyde 3-phosphate <=> 3-Phospho-D-glyceroyl phosphate. Reaction R01061 (D8B20_09420, gap), as in step 6 of module M00001.
5. 3-Phospho-D-glyceroyl phosphate <=> 3-Phospho-D-glycerate. Reaction R01512 (D8B20_14120), as in step 7 of module M00001.

[Galacturonate degradation, bacteria, galacturonate => pyruvate + glyceraldehyde-3P (module M00631, complete in this genome)]
1. D-Galacturonate <=> D-Tagaturonate (R01983, EC 5.3.1.12). Catalysed by glucuronate isomerase: D8B20_14995, D8B20_19635.
2. D-Tagaturonate <=> D-Altronate. D-Altronate + NAD+ <=> D-Tagaturonate + NADH + H+ (R02555, EC 1.1.1.58). Catalysed by tagaturonate reductase: D8B20_14990.
3. D-Altronate <=> 2-Dehydro-3-deoxy-D-gluconate. D-Altronate <=> 2-Dehydro-3-deoxy-D-gluconate + H2O (R01540, EC 4.2.1.7). Catalysed by altronate hydrolase: D8B20_14985.
4. 2-Dehydro-3-deoxy-D-gluconate <=> 2-Dehydro-3-deoxy-6-phospho-D-gluconate. Reaction R01541 (D8B20_00100, D8B20_00535), as in step 4 of module M00061.
5. 2-Dehydro-3-deoxy-6-phospho-D-gluconate <=> Pyruvate + D-Glyceraldehyde 3-phosphate. Reaction R05605 (D8B20_09770), as in step 5 of module M00061.

[Arginine succinyltransferase pathway, arginine => glutamate (module M00879, complete in this genome)]
1. L-Arginine <=> N2-Succinyl-L-arginine. Succinyl-CoA + L-Arginine <=> CoA + N2-Succinyl-L-arginine (R00832, EC 2.3.1.109). Catalysed by arginine N-succinyltransferase: D8B20_07490.
2. N2-Succinyl-L-arginine <=> N2-Succinyl-L-ornithine. N2-Succinyl-L-arginine + 2 H2O <=> N2-Succinyl-L-ornithine + CO2 + 2 Ammonia (R04189, EC 3.5.3.23). Catalysed by succinylarginine dihydrolase: astB (D8B20_07500).
3. N2-Succinyl-L-ornithine <=> N-Succinyl-L-glutamate 5-semialdehyde. N2-Succinyl-L-ornithine + 2-Oxoglutarate <=> N-Succinyl-L-glutamate 5-semialdehyde + L-Glutamate (R04217, EC 2.6.1.81). Catalysed by succinylornithine aminotransferase: D8B20_07485.
4. N-Succinyl-L-glutamate 5-semialdehyde <=> N-Succinyl-L-glutamate. N-Succinyl-L-glutamate 5-semialdehyde + NAD+ + H2O <=> N-Succinyl-L-glutamate + NADH + H+ (R05049, EC 1.2.1.71). Catalysed by succinylglutamic semialdehyde dehydrogenase: astD (D8B20_07495).
5. N-Succinyl-L-glutamate <=> L-Glutamate. N-Succinyl-L-glutamate + H2O <=> L-Glutamate + Succinate (R00411, EC 3.5.1.96). Catalysed by succinylglutamate desuccinylase: astE (D8B20_07505).

[Molybdenum cofactor biosynthesis, GTP => molybdenum cofactor (module M00880, complete in this genome)]
1. GTP <=> (8S)-3',8-Cyclo-7,8-dihydroguanosine 5'-triphosphate. GTP + S-Adenosyl-L-methionine + Reduced acceptor <=> (8S)-3',8-Cyclo-7,8-dihydroguanosine 5'-triphosphate + 5'-Deoxyadenosine + L-Methionine + Acceptor (R09394, EC 4.1.99.22). Catalysed by GTP 3',8-cyclase: moaA (D8B20_05590).
2. (8S)-3',8-Cyclo-7,8-dihydroguanosine 5'-triphosphate <=> Precursor Z. (8S)-3',8-Cyclo-7,8-dihydroguanosine 5'-triphosphate + H2O <=> Precursor Z + Diphosphate (R11372, EC 4.6.1.17). Catalysed by cyclic pyranopterin monophosphate synthase: moaC (D8B20_05600).
3. Precursor Z <=> Molybdopterin. Precursor Z + 2 Thiocarboxy-[sulfur-carrier protein] <=> Molybdopterin + 2 Sulfur-carrier protein (R09395, EC 2.8.1.12). Catalysed by molybdopterin synthase catalytic subunit: moaE (D8B20_05610).
4. Molybdopterin <=> Adenylated molybdopterin. ATP + Molybdopterin <=> Diphosphate + Adenylated molybdopterin (R09726, EC 2.7.7.75). Catalysed by molybdopterin adenylyltransferase: moaB (D8B20_05595); molybdopterin adenylyltransferase: D8B20_03050.
5. Adenylated molybdopterin <=> Molybdoenzyme molybdenum cofactor. Adenylated molybdopterin + Molybdate <=> Molybdoenzyme molybdenum cofactor + AMP + H2O (R09735, EC 2.10.1.1). Catalysed by molybdopterin molybdotransferase: D8B20_05945.

[Pyrimidine degradation, uracil => 3-hydroxypropanoate (module M00939, complete in this genome)]
1. Uracil <=> (Z)-3-Ureidoacrylate peracid. Uracil + Reduced FMN + Oxygen <=> (Z)-3-Ureidoacrylate peracid + FMN (R09936, EC 1.14.99.46). Catalysed by pyrimidine oxygenase: rutA (D8B20_06590); flavin reductase: rutF (D8B20_06570), D8B20_17445.
2. (Z)-3-Ureidoacrylate peracid <=> (Z)-3-Peroxyaminoacrylate. (Z)-3-Ureidoacrylate peracid + H2O <=> (Z)-3-Peroxyaminoacrylate + Carbamate (R09947, EC 3.5.1.110). Catalysed by ureidoacrylate peracid hydrolase: rutB (D8B20_06585).
3. (Z)-3-Peroxyaminoacrylate <=> Aminoacrylate (R09982). Catalysed by aminoacrylate peracid reductase: rutC (D8B20_06580).
4. Aminoacrylate <=> 3-Oxopropanoate. Aminoacrylate + H2O <=> 3-Oxopropanoate + Ammonia (R09983, EC 3.5.1.-). Catalysed by aminoacrylate hydrolase: rutD (D8B20_06575).
5. 3-Oxopropanoate <=> 3-Hydroxypropanoate. 3-Hydroxypropanoate + NADP+ <=> 3-Oxopropanoate + NADPH + H+ (R09289, EC 1.1.1.-). Catalysed by 3-hydroxypropanoate dehydrogenase: D8B20_17450; 3-hydroxy acid dehydrogenase / malonic semialdehyde reductase: ydfG (D8B20_08615).

[Adenine ribonucleotide biosynthesis, IMP => ADP,ATP (module M00049, complete in this genome)]
1. IMP <=> N6-(1,2-Dicarboxyethyl)-AMP. GTP + IMP + L-Aspartate <=> GDP + Orthophosphate + N6-(1,2-Dicarboxyethyl)-AMP (R01135, EC 6.3.4.4). Catalysed by adenylosuccinate synthase: D8B20_15330.
2. N6-(1,2-Dicarboxyethyl)-AMP <=> AMP. N6-(1,2-Dicarboxyethyl)-AMP <=> Fumarate + AMP (R01083, EC 4.3.2.2). Catalysed by adenylosuccinate lyase: D8B20_07105.
3. AMP <=> ADP. ATP + AMP <=> 2 ADP (R00127, EC 2.7.4.3). Catalysed by adenylate kinase: D8B20_04785.
4. ADP <=> ATP. ATP + NDP <=> ADP + Nucleoside triphosphate (R00331, EC 2.7.4.6). Catalysed by nucleoside-diphosphate kinase: D8B20_12730.

[CMP-KDO biosynthesis, ribulose-5P => CMP-KDO (module M00063, complete in this genome)]
1. D-Ribulose 5-phosphate <=> D-Arabinose 5-phosphate. D-Arabinose 5-phosphate <=> D-Ribulose 5-phosphate (R01530, EC 5.3.1.13). Catalysed by arabinose-5-phosphate isomerase: kdsD (D8B20_01995).
2. D-Arabinose 5-phosphate <=> 3-Deoxy-D-manno-octulosonate 8-phosphate. 3-Deoxy-D-manno-octulosonate 8-phosphate + Orthophosphate <=> Phosphoenolpyruvate + D-Arabinose 5-phosphate + H2O (R03254, EC 2.5.1.55). Catalysed by 2-dehydro-3-deoxyphosphooctonate aldolase (KDO 8-P synthase): D8B20_10010.
3. 3-Deoxy-D-manno-octulosonate 8-phosphate <=> 3-Deoxy-D-manno-octulosonate. 3-Deoxy-D-manno-octulosonate 8-phosphate + H2O <=> 3-Deoxy-D-manno-octulosonate + Orthophosphate (R03350, EC 3.1.3.45). Catalysed by 3-deoxy-D-manno-octulosonate 8-phosphate phosphatase (KDO 8-P phosphatase): kdsC (D8B20_01990).
4. 3-Deoxy-D-manno-octulosonate <=> CMP-3-deoxy-D-manno-octulosonate. CTP + 3-Deoxy-D-manno-octulosonate <=> Diphosphate + CMP-3-deoxy-D-manno-octulosonate (R03351, EC 2.7.7.38). Catalysed by 3-deoxy-manno-octulosonate cytidylyltransferase (CMP-KDO synthetase): D8B20_06285.

[Assimilatory sulfate reduction, sulfate => H2S (module M00176, complete in this genome)]
1. Sulfate <=> Adenylyl sulfate. ATP + Sulfate <=> Diphosphate + Adenylyl sulfate (R00529, EC 2.7.7.4). Catalysed by sulfate adenylyltransferase subunit 1: cysN (D8B20_13560); sulfate adenylyltransferase subunit 2: cysD (D8B20_13565).
2. Adenylyl sulfate <=> 3'-Phosphoadenylyl sulfate. ATP + Adenylyl sulfate <=> ADP + 3'-Phosphoadenylyl sulfate (R00509, EC 2.7.1.25). Catalysed by adenylylsulfate kinase: cysC (D8B20_13555).
3. 3'-Phosphoadenylyl sulfate <=> Sulfite. Thioredoxin + 3'-Phosphoadenylyl sulfate <=> Thioredoxin disulfide + Sulfite + Adenosine 3',5'-bisphosphate (R02021, EC 1.8.4.8). Catalysed by phosphoadenosine phosphosulfate reductase: D8B20_13585.
4. Sulfite <=> Hydrogen sulfide. Hydrogen sulfide + 3 NADP+ + 3 H2O <=> Sulfite + 3 NADPH + 3 H+ (R00858, EC 1.8.1.2). Catalysed by sulfite reductase (NADPH) flavoprotein alpha-component: D8B20_01925, D8B20_13595; sulfite reductase (NADPH) hemoprotein beta-component: cysI (D8B20_13590).

[Glycine cleavage system (module M00621, complete in this genome)]
1. Glycine + Lipoylprotein <=> [Protein]-S8-aminomethyldihydrolipoyllysine + CO2 (R03425, EC 1.4.4.2). Catalysed by glycine cleavage system P protein (glycine dehydrogenase): D8B20_14010.
2. [Protein]-S8-aminomethyldihydrolipoyllysine + Tetrahydrofolate <=> Dihydrolipoylprotein + 5,10-Methylenetetrahydrofolate + Ammonia (R04125, EC 2.1.2.10). Catalysed by glycine cleavage system T protein (aminomethyltransferase): gcvT (D8B20_14020).
3. Dihydrolipoylprotein <=> Lipoylprotein. Dihydrolipoylprotein + NAD+ <=> Lipoylprotein + NADH + H+ (R03815, EC 1.8.1.4). Catalysed by dihydrolipoyl dehydrogenase: lpdA.
4. From the substrate of step 2: Glycine + Tetrahydrofolate <=> Ammonia + 5,10-Methylenetetrahydrofolate. Glycine + Tetrahydrofolate + NAD+ <=> 5,10-Methylenetetrahydrofolate + Ammonia + CO2 + NADH + H+ (R01221, EC 1.4.1.27). Catalysed by glycine cleavage system P protein (glycine dehydrogenase): D8B20_14010; dihydrolipoyl dehydrogenase: lpdA; glycine cleavage system T protein (aminomethyltransferase): gcvT; glycine cleavage system H protein: gcvH (D8B20_14015).

[Galactose degradation, Leloir pathway, galactose => alpha-D-glucose-1P (module M00632, complete in this genome)]
1. D-Galactose <=> alpha-D-Galactose (R10619, EC 5.1.3.3). Catalysed by aldose 1-epimerase: galM (D8B20_05485).
2. alpha-D-Galactose <=> alpha-D-Galactose 1-phosphate. ATP + alpha-D-Galactose <=> ADP + alpha-D-Galactose 1-phosphate (R01092, EC 2.7.1.6). Catalysed by galactokinase: D8B20_05490.
3. alpha-D-Galactose 1-phosphate + UDP-glucose <=> UDP-alpha-D-galactose + D-Glucose 1-phosphate. UDP-glucose + alpha-D-Galactose 1-phosphate <=> D-Glucose 1-phosphate + UDP-alpha-D-galactose (R00955, EC 2.7.7.12). Catalysed by UDPglucose--hexose-1-phosphate uridylyltransferase: galT (D8B20_05495).
4. UDP-alpha-D-galactose <=> UDP-glucose. UDP-glucose <=> UDP-alpha-D-galactose (R00291, EC 5.1.3.2). Catalysed by UDP-glucose 4-epimerase: galE (D8B20_11050).

[Leucine biosynthesis, 2-oxoisovalerate => 2-oxoisocaproate (module M00432, complete in this genome)]
1. 3-Methyl-2-oxobutanoic acid + Acetyl-CoA <=> alpha-Isopropylmalate. alpha-Isopropylmalate + CoA <=> Acetyl-CoA + 3-Methyl-2-oxobutanoic acid + H2O (R01213, EC 2.3.3.13). Catalysed by 2-isopropylmalate synthase: D8B20_03225, leuA (D8B20_08160).
2. alpha-Isopropylmalate => (2R,3S)-3-Isopropylmalate. alpha-Isopropylmalate <=> 2-Isopropylmaleate + H2O (R03968, EC 4.2.1.33). Catalysed by 3-isopropylmalate/(R)-2-methylmalate dehydratase large subunit: leuC (D8B20_03215); 3-isopropylmalate/(R)-2-methylmalate dehydratase small subunit: leuD (D8B20_03210). Then: (2R,3S)-3-Isopropylmalate <=> 2-Isopropylmaleate + H2O (R04001, EC 4.2.1.33). Catalysed by 3-isopropylmalate/(R)-2-methylmalate dehydratase large subunit: leuC; 3-isopropylmalate/(R)-2-methylmalate dehydratase small subunit: leuD.
3. (2R,3S)-3-Isopropylmalate <=> 4-Methyl-2-oxopentanoate. (2R,3S)-3-Isopropylmalate + NAD+ <=> (2S)-2-Isopropyl-3-oxosuccinate + NADH + H+ (R04426, EC 1.1.1.85). Catalysed by 3-isopropylmalate dehydrogenase: leuB (D8B20_03220). Then: 4-Methyl-2-oxopentanoate + CO2 <=> (2S)-2-Isopropyl-3-oxosuccinate (R01652). Non-enzymatic.

[Fatty acid biosynthesis, initiation (module M00082, complete in this genome)]
1. Acetyl-CoA <=> Malonyl-CoA. ATP + Acetyl-CoA + HCO3- <=> ADP + Orthophosphate + Malonyl-CoA (R00742, EC 6.4.1.2). Catalysed by acetyl-CoA carboxylase, biotin carboxylase subunit: accC (D8B20_15540); acetyl-CoA carboxylase carboxyl transferase subunit alpha: accA (D8B20_03725); acetyl-CoA carboxylase carboxyl transferase subunit beta: accD (D8B20_11855); acetyl-CoA carboxylase biotin carboxyl carrier protein: D8B20_15535.
2. Malonyl-CoA <=> Malonyl-[acyl-carrier protein]. Malonyl-CoA + Acyl-carrier protein <=> CoA + Malonyl-[acyl-carrier protein] (R01626, EC 2.3.1.39). Catalysed by [acyl-carrier-protein] S-malonyltransferase: fabD (D8B20_06930).
3. From the substrate of step 1: Acetyl-CoA <=> Acetyl-[acyl-carrier protein]. Reaction R01624. No gene is listed for this step.
4. Acetyl-[acyl-carrier protein] + Malonyl-[acyl-carrier protein] <=> Acetoacetyl-[acp]. Reaction R04355 (D8B20_11930, fabF), as in step 1 of module M00083.
  Alternative to steps 3-4: Acetyl-CoA + Malonyl-[acyl-carrier protein] <=> Acetoacetyl-[acp]. Acetyl-CoA + Malonyl-[acyl-carrier protein] <=> Acetoacetyl-[acp] + CoA + CO2 (R10707, EC 2.3.1.180). Catalysed by 3-oxoacyl-[acyl-carrier-protein] synthase III: D8B20_06925.

[dTDP-L-Rha biosynthesis, Glc-1P => dTDP-L-Rha (module M00793, complete in this genome)]
1. D-Glucose 1-phosphate <=> dTDP-glucose. dTTP + D-Glucose 1-phosphate <=> Diphosphate + dTDP-glucose (R02328, EC 2.7.7.24). Catalysed by glucose-1-phosphate thymidylyltransferase: rfbA (D8B20_00605), rfbA (D8B20_10315).
2. dTDP-glucose <=> dTDP-4-oxo-6-deoxy-D-glucose. dTDP-glucose <=> dTDP-4-oxo-6-deoxy-D-glucose + H2O (R06513, EC 4.2.1.46). Catalysed by dTDP-glucose 4,6-dehydratase: rfbB (D8B20_00600).
3. dTDP-4-oxo-6-deoxy-D-glucose <=> dTDP-4-dehydro-beta-L-rhamnose (R06514, EC 5.1.3.13). Catalysed by dTDP-4-dehydrorhamnose 3,5-epimerase: rfbC (D8B20_10320).
4. dTDP-4-dehydro-beta-L-rhamnose <=> dTDP-L-rhamnose. dTDP-L-rhamnose + NADP+ <=> dTDP-4-dehydro-beta-L-rhamnose + NADPH + H+ (R02777, EC 1.1.1.133). Catalysed by dTDP-4-dehydrorhamnose reductase: rfbD (D8B20_10325).

[Lipoic acid biosynthesis, plants and bacteria, octanoyl-ACP => dihydrolipoyl-E2/H (module M00881, complete in this genome)]
1. Octanoyl-[acp] <=> [Lipoyl-carrier protein E2]-N6-octanoyl-L-lysine. Octanoyl-[acp] + Lipoyl-carrier protein E2 <=> [Lipoyl-carrier protein E2]-N6-octanoyl-L-lysine + Acyl-carrier protein (R12427, EC 2.3.1.181). Catalysed by lipoyl(octanoyl) transferase: lipB (D8B20_05040).
2. [Lipoyl-carrier protein E2]-N6-octanoyl-L-lysine <=> Enzyme N6-(dihydrolipoyl)lysine. [Lipoyl-carrier protein E2]-N6-octanoyl-L-lysine + [Fe-S] cluster scaffold protein carrying a [4Fe-4S]2+ cluster + 2 S-Adenosyl-L-methionine + 2 Reduced [2Fe-2S] ferredoxin + 8 H+ <=> Enzyme N6-(dihydrolipoyl)lysine + [Fe-S] cluster scaffold protein + 2 Hydrogen sulfide + 4 Fe2+ + 2 L-Methionine + 2 5'-Deoxyadenosine + 2 Oxidized [2Fe-2S] ferredoxin (R12423, EC 2.8.1.8). Catalysed by lipoyl synthase: lipA (D8B20_05035).
3. From the substrate of step 1: Octanoyl-[acp] <=> [Glycine cleavage system H]-N6-octanoyl-L-lysine. Octanoyl-[acp] + Glycine cleavage system H <=> [Glycine cleavage system H]-N6-octanoyl-L-lysine + Acyl-carrier protein (R12428, EC 2.3.1.181). Catalysed by lipoyl(octanoyl) transferase: lipB.
4. [Glycine cleavage system H]-N6-octanoyl-L-lysine <=> Dihydrolipoylprotein. [Glycine cleavage system H]-N6-octanoyl-L-lysine + [Fe-S] cluster scaffold protein carrying a [4Fe-4S]2+ cluster + 2 S-Adenosyl-L-methionine + 2 Reduced [2Fe-2S] ferredoxin + 8 H+ <=> Dihydrolipoylprotein + [Fe-S] cluster scaffold protein + 2 Hydrogen sulfide + 4 Fe2+ + 2 L-Methionine + 2 5'-Deoxyadenosine + 2 Oxidized [2Fe-2S] ferredoxin (R12424, EC 2.8.1.8). Catalysed by lipoyl synthase: lipA.

[Guanine ribonucleotide degradation, GMP => Urate (module M00959, complete in this genome)]
1. GMP <=> Guanosine. GMP + H2O <=> Guanosine + Orthophosphate (R01227, EC 3.1.3.5). Catalysed by 5'-nucleotidase: D8B20_05195; 5'/3'-nucleotidase: surE; 5'-nucleotidase / UDP-sugar diphosphatase: D8B20_04810.
2. Guanosine <=> Guanine. Guanosine + Orthophosphate <=> Guanine + alpha-D-Ribose 1-phosphate (R02147, EC 2.4.2.1). Catalysed by purine-nucleoside phosphorylase: deoD; purine-nucleoside/S-methyl-5'-thioadenosine phosphorylase / adenosine deaminase: D8B20_14915; purine/pyrimidine-nucleoside phosphorylase: D8B20_04290.
3. Guanine <=> Xanthine. Guanine + H2O <=> Xanthine + Ammonia (R01676, EC 3.5.4.3). Catalysed by guanine deaminase: guaD (D8B20_08610).
4. Xanthine <=> Urate. Reaction R02103 (D8B20_18730, D8B20_18725, D8B20_18720), as in step 7 of module M00958.

[Thiamine salvage pathway, HMP/HET => TMP (module M00899, complete in this genome)]
1. 5-(2-Hydroxyethyl)-4-methylthiazole <=> 4-Methyl-5-(2-phosphooxyethyl)thiazole. ATP + 5-(2-Hydroxyethyl)-4-methylthiazole <=> ADP + 4-Methyl-5-(2-phosphooxyethyl)thiazole (R04448, EC 2.7.1.50). Catalysed by hydroxyethylthiazole kinase: D8B20_11240.
2. New starting compound: 4-Amino-5-hydroxymethyl-2-methylpyrimidine <=> 4-Amino-2-methyl-5-(phosphooxymethyl)pyrimidine. ATP + 4-Amino-5-hydroxymethyl-2-methylpyrimidine <=> ADP + 4-Amino-2-methyl-5-(phosphooxymethyl)pyrimidine (R03471, EC 2.7.1.49). Catalysed by hydroxymethylpyrimidine/phosphomethylpyrimidine kinase: thiD (D8B20_11235).
3. 4-Amino-2-methyl-5-(phosphooxymethyl)pyrimidine <=> 4-Amino-5-hydroxymethyl-2-methylpyrimidine diphosphate. ATP + 4-Amino-2-methyl-5-(phosphooxymethyl)pyrimidine <=> ADP + 4-Amino-5-hydroxymethyl-2-methylpyrimidine diphosphate (R04509, EC 2.7.4.7). Catalysed by hydroxymethylpyrimidine/phosphomethylpyrimidine kinase: thiD.
4. 4-Amino-5-hydroxymethyl-2-methylpyrimidine diphosphate + 4-Methyl-5-(2-phosphooxyethyl)thiazole <=> Thiamin monophosphate. 4-Amino-5-hydroxymethyl-2-methylpyrimidine diphosphate + 4-Methyl-5-(2-phosphooxyethyl)thiazole <=> Diphosphate + Thiamin monophosphate (R03223, EC 2.5.1.3). Catalysed by thiamine-phosphate pyrophosphorylase: D8B20_01005.

[dTDP-D-Fuc4NAc biosynthesis, Glc-1P => dTDP-D-Fuc4NAc (module M01025, complete in this genome)]
1. D-Glucose 1-phosphate <=> dTDP-glucose. Reaction R02328 (rfbA), as in step 1 of module M00793.
2. dTDP-glucose <=> dTDP-4-oxo-6-deoxy-D-glucose. Reaction R06513 (rfbB), as in step 2 of module M00793.
3. dTDP-4-oxo-6-deoxy-D-glucose <=> dTDP-4-amino-4,6-dideoxy-D-galactose. dTDP-4-amino-4,6-dideoxy-D-galactose + 2-Oxoglutarate <=> dTDP-4-oxo-6-deoxy-D-glucose + L-Glutamate (R04438, EC 2.6.1.59). Catalysed by dTDP-4-amino-4,6-dideoxygalactose transaminase: D8B20_00615.
4. dTDP-4-amino-4,6-dideoxy-D-galactose <=> dTDP-4-acetamido-4,6-dideoxy-alpha-D-galactose. Acetyl-CoA + dTDP-4-amino-4,6-dideoxy-D-galactose <=> CoA + dTDP-4-acetamido-4,6-dideoxy-alpha-D-galactose (R10142, EC 2.3.1.210). Catalysed by dTDP-4-amino-4,6-dideoxy-D-galactose acyltransferase: D8B20_00610.

[Zeaxanthin biosynthesis, lycopene => beta-carotene => zeaxanthin (module M01045, complete in this genome)]
1. Lycopene <=> gamma-Carotene (R05341, EC 5.5.1.19). Catalysed by lycopene beta-cyclase: crtY (D8B20_19310).
2. gamma-Carotene <=> beta-Carotene (R03824, EC 5.5.1.19). Catalysed by lycopene beta-cyclase: crtY.
3. beta-Carotene => beta-Cryptoxanthin. beta-Carotene + 2 Reduced ferredoxin + H+ + Oxygen <=> beta-Cryptoxanthin + 2 Oxidized ferredoxin + H2O (R07558, EC 1.14.15.24). Catalysed by beta-carotene 3-hydroxylase: D8B20_19325.
4. beta-Cryptoxanthin => Zeaxanthin. beta-Cryptoxanthin + 2 Reduced ferredoxin + H+ + Oxygen <=> Zeaxanthin + 2 Oxidized ferredoxin + H2O (R07559, EC 1.14.15.24). Catalysed by beta-carotene 3-hydroxylase: D8B20_19325.

[Serine biosynthesis, glycerate-3P => serine (module M00020, complete in this genome)]
1. 3-Phospho-D-glycerate <=> 3-Phosphonooxypyruvate. 3-Phospho-D-glycerate + NAD+ <=> 3-Phosphonooxypyruvate + NADH + H+ (R01513, EC 1.1.1.95). Catalysed by D-3-phosphoglycerate dehydrogenase / 2-oxoglutarate reductase: D8B20_14060, D8B20_17705.
2. 3-Phosphonooxypyruvate <=> O-Phospho-L-serine. O-Phospho-L-serine + 2-Oxoglutarate <=> 3-Phosphonooxypyruvate + L-Glutamate (R04173, EC 2.6.1.52). Catalysed by phosphoserine aminotransferase: serC.
3. O-Phospho-L-serine <=> L-Serine. O-Phospho-L-serine + H2O <=> L-Serine + Orthophosphate (R00582, EC 3.1.3.3). Catalysed by phosphoserine phosphatase: D8B20_02910.

[Phenylalanine biosynthesis, chorismate => phenylpyruvate => phenylalanine (module M00024, complete in this genome)]
1. Chorismate <=> Prephenate (R01715, EC 5.4.99.5). Catalysed by chorismate mutase: D8B20_11210; chorismate mutase / prephenate dehydratase: D8B20_13255; chorismate mutase / prephenate dehydrogenase: D8B20_13260.
2. Prephenate <=> Phenylpyruvate. Prephenate <=> Phenylpyruvate + H2O + CO2 (R01373, EC 4.2.1.51, 4.2.1.91). Catalysed by cyclohexadienyl dehydratase: D8B20_14670; chorismate mutase / prephenate dehydratase: D8B20_13255.
3. Phenylpyruvate <=> L-Phenylalanine. L-Phenylalanine + 2-Oxoglutarate <=> Phenylpyruvate + L-Glutamate (R00694, EC 2.6.1.1, 2.6.1.57, 2.6.1.9). Catalysed by aspartate aminotransferase: D8B20_06335; histidinol-phosphate aminotransferase: D8B20_10970; aromatic-amino-acid transaminase: D8B20_01470.

[Tyrosine biosynthesis, chorismate => HPP => tyrosine (module M00025, complete in this genome)]
1. Chorismate <=> Prephenate. Reaction R01715 (D8B20_11210, D8B20_13255, D8B20_13260), as in step 1 of module M00024.
2. Prephenate <=> 3-(4-Hydroxyphenyl)pyruvate. Prephenate + NAD+ <=> 3-(4-Hydroxyphenyl)pyruvate + CO2 + NADH + H+ (R01728, EC 1.3.1.12). Catalysed by chorismate mutase / prephenate dehydrogenase: D8B20_13260.
3. 3-(4-Hydroxyphenyl)pyruvate <=> L-Tyrosine. L-Tyrosine + 2-Oxoglutarate <=> 3-(4-Hydroxyphenyl)pyruvate + L-Glutamate (R00734, EC 2.6.1.1, 2.6.1.57, 2.6.1.9). Catalysed by aspartate aminotransferase: D8B20_06335; histidinol-phosphate aminotransferase: D8B20_10970; aromatic-amino-acid transaminase: D8B20_01470.

[C10-C20 isoprenoid biosynthesis, bacteria (module M00364, complete in this genome)]
1. Dimethylallyl diphosphate + Isopentenyl diphosphate <=> Geranyl diphosphate. Dimethylallyl diphosphate + Isopentenyl diphosphate <=> Diphosphate + Geranyl diphosphate (R01658, EC 2.5.1.1). Catalysed by farnesyl diphosphate synthase: D8B20_04475; geranylgeranyl diphosphate synthase, type II: D8B20_19300.
2. Geranyl diphosphate + Isopentenyl diphosphate <=> trans,trans-Farnesyl diphosphate. Geranyl diphosphate + Isopentenyl diphosphate <=> Diphosphate + trans,trans-Farnesyl diphosphate (R02003, EC 2.5.1.10). Catalysed by farnesyl diphosphate synthase: D8B20_04475; geranylgeranyl diphosphate synthase, type II: D8B20_19300.
3. trans,trans-Farnesyl diphosphate + Isopentenyl diphosphate <=> Geranylgeranyl diphosphate. trans,trans-Farnesyl diphosphate + Isopentenyl diphosphate <=> Diphosphate + Geranylgeranyl diphosphate (R02061, EC 2.5.1.29). Catalysed by geranylgeranyl diphosphate synthase, type II: D8B20_19300.

[Proline biosynthesis, glutamate => proline (module M00015, complete in this genome)]
1. L-Glutamate <=> L-Glutamyl 5-phosphate. ATP + L-Glutamate <=> ADP + L-Glutamyl 5-phosphate (R00239, EC 2.7.2.11). Catalysed by glutamate 5-kinase: D8B20_04025.
2. L-Glutamyl 5-phosphate <=> L-Glutamate 5-semialdehyde. L-Glutamate 5-semialdehyde + Orthophosphate + NADP+ <=> L-Glutamyl 5-phosphate + NADPH + H+ (R03313, EC 1.2.1.41). Catalysed by glutamate-5-semialdehyde dehydrogenase: proA (D8B20_04030).
3. L-Glutamate 5-semialdehyde <=> (S)-1-Pyrroline-5-carboxylate. L-Glutamate 5-semialdehyde <=> (S)-1-Pyrroline-5-carboxylate + H2O (R03314). Non-enzymatic.
4. (S)-1-Pyrroline-5-carboxylate <=> L-Proline. L-Proline + NADP+ <=> (S)-1-Pyrroline-5-carboxylate + NADPH + H+ (R01251, EC 1.5.1.2). Catalysed by pyrroline-5-carboxylate reductase: D8B20_04245.

[UDP-Glc biosynthesis, Glc => UDP-Glc (module M00549, complete in this genome)]
1. alpha-D-Glucose <=> alpha-D-Glucose 6-phosphate. Reaction R01786 (D8B20_12135), as in step 1 of module M00001.
2. alpha-D-Glucose 6-phosphate <=> D-Glucose 1-phosphate. D-Glucose 1-phosphate <=> alpha-D-Glucose 6-phosphate (R00959, EC 5.4.2.2). Catalysed by phosphoglucomutase: D8B20_05255.
3. D-Glucose 1-phosphate <=> UDP-glucose. UTP + D-Glucose 1-phosphate <=> Diphosphate + UDP-glucose (R00289, EC 2.7.7.9). Catalysed by UTP--glucose-1-phosphate uridylyltransferase: galU (D8B20_09330), galF (D8B20_11055).

[Betaine biosynthesis, choline => betaine (module M00555, complete in this genome)]
1. Choline <=> Betaine aldehyde. Choline + Acceptor <=> Betaine aldehyde + Reduced acceptor (R01025, EC 1.1.99.1). Catalysed by choline dehydrogenase: betA (D8B20_18915).
2. Betaine aldehyde <=> Betaine. Betaine aldehyde + NAD+ + H2O <=> Betaine + NADH + 2 H+ (R02565, EC 1.2.1.8). Catalysed by betaine-aldehyde dehydrogenase: D8B20_18910, D8B20_20570. Alternatively: Betaine aldehyde + NADP+ + H2O <=> Betaine + NADPH + 2 H+ (R02566, EC 1.2.1.8). Catalysed by betaine-aldehyde dehydrogenase: D8B20_18910, D8B20_20570.

[Assimilatory nitrate reduction, nitrate => ammonia (module M00531, complete in this genome)]
1. Nitrate <=> Nitrite. Nitrite + Acceptor + H2O <=> Nitrate + Reduced acceptor (R00798, EC 1.7.99.-). Catalysed by assimilatory nitrate reductase catalytic subunit: D8B20_09925.
2. Nitrite <=> Ammonia. Ammonia + 3 NAD+ + 2 H2O <=> Nitrite + 3 NADH + 3 H+ (R00787, EC 1.7.1.4). Catalysed by nitrite reductase [NAD(P)H]: nirD (D8B20_09930). Alternatively: Ammonia + 3 NADP+ + 2 H2O <=> Nitrite + 3 NADPH + 3 H+ (R00789, EC 1.7.1.4). Catalysed by nitrite reductase [NAD(P)H]: nirD.

[Phosphatidylethanolamine (PE) biosynthesis, PA => PS => PE (module M00093, complete in this genome)]
1. Phosphatidate <=> CDP-diacylglycerol. CTP + Phosphatidate <=> Diphosphate + CDP-diacylglycerol (R01799, EC 2.7.7.41). Catalysed by phosphatidate cytidylyltransferase: D8B20_03670.
2. CDP-diacylglycerol <=> Phosphatidylserine. CDP-diacylglycerol + L-Serine <=> CMP + Phosphatidylserine (R01800, EC 2.7.8.8). Catalysed by CDP-diacylglycerol---serine O-phosphatidyltransferase: D8B20_13175.
3. Phosphatidylserine <=> Phosphatidylethanolamine. Phosphatidylserine <=> Phosphatidylethanolamine + CO2 (R02055, EC 4.1.1.65). Catalysed by phosphatidylserine decarboxylase: psd (D8B20_15415).

[Arginine biosynthesis, ornithine => arginine (module M00844, complete in this genome)]
1. Carbamoyl phosphate + L-Ornithine <=> L-Citrulline. Carbamoyl phosphate + L-Ornithine <=> Orthophosphate + L-Citrulline (R01398, EC 2.1.3.3). Catalysed by ornithine carbamoyltransferase: argF (D8B20_02330).
2. L-Citrulline + L-Aspartate <=> N-(L-Arginino)succinate. ATP + L-Citrulline + L-Aspartate <=> AMP + Diphosphate + N-(L-Arginino)succinate (R01954, EC 6.3.4.5). Catalysed by argininosuccinate synthase: D8B20_16730.
3. N-(L-Arginino)succinate <=> L-Arginine + Fumarate. N-(L-Arginino)succinate <=> Fumarate + L-Arginine (R01086, EC 4.3.2.1). Catalysed by argininosuccinate lyase: D8B20_16725.

[Glutathione biosynthesis, glutamate => glutathione (module M00118, complete in this genome)]
1. L-Glutamate <=> gamma-L-Glutamyl-L-cysteine. ATP + L-Glutamate + L-Cysteine <=> ADP + Orthophosphate + gamma-L-Glutamyl-L-cysteine (R00894, EC 6.3.2.2). Catalysed by glutamate---cysteine ligase: D8B20_13310.
2. gamma-L-Glutamyl-L-cysteine <=> Glutathione. ATP + gamma-L-Glutamyl-L-cysteine + Glycine <=> ADP + Orthophosphate + Glutathione (R00497, EC 6.3.2.3). Catalysed by glutathione synthase: D8B20_14200.

[Phosphate acetyltransferase-acetate kinase pathway, acetyl-CoA => acetate (module M00579, complete in this genome)]
1. Acetyl-CoA <=> Acetyl phosphate. Acetyl-CoA + Orthophosphate <=> CoA + Acetyl phosphate (R00230, EC 2.3.1.8). Catalysed by phosphate acetyltransferase: D8B20_11745.
2. Acetyl phosphate <=> Acetate. ATP + Acetate <=> ADP + Acetyl phosphate (R00315, EC 2.7.2.1). Catalysed by acetate kinase: D8B20_11740.

[Glycogen degradation, glycogen => glucose-6P (module M00855, complete in this genome)]
1. Starch <=> D-Glucose 1-phosphate. Starch + Orthophosphate <=> Amylose + D-Glucose 1-phosphate (R02111, EC 2.4.1.1). Catalysed by glycogen phosphorylase: D8B20_01200, D8B20_16155, D8B20_18490; 4-alpha-glucanotransferase: D8B20_16150, D8B20_18485; glycogen debranching enzyme: glgX (D8B20_01185).
2. D-Glucose 1-phosphate <=> D-Glucose 6-phosphate (R08639, EC 5.4.2.2). Catalysed by phosphoglucomutase: D8B20_05255.

[Proline degradation, proline => glutamate (module M00970, complete in this genome)]
1. L-Proline <=> (S)-1-Pyrroline-5-carboxylate. L-Proline + Quinone <=> (S)-1-Pyrroline-5-carboxylate + Hydroquinone (R01253, EC 1.5.5.2). Catalysed by RHH-type transcriptional regulator, proline utilization regulon repressor / proline dehydrogenase / delta 1-pyrroline-5-carboxylate dehydrogenase: D8B20_10270.
2. (S)-1-Pyrroline-5-carboxylate <=> L-Glutamate 5-semialdehyde. L-Glutamate 5-semialdehyde <=> (S)-1-Pyrroline-5-carboxylate + H2O (R03314). Non-enzymatic.
3. L-Glutamate 5-semialdehyde <=> L-Glutamate. L-Glutamate 5-semialdehyde + NADP+ + H2O <=> L-Glutamate + NADPH + H+ (R13148, EC 1.2.1.88). Catalysed by RHH-type transcriptional regulator, proline utilization regulon repressor / proline dehydrogenase / delta 1-pyrroline-5-carboxylate dehydrogenase: D8B20_10270.

[UDP-ManNAcA biosynthesis, UDP-GlcNAc => UDP-ManNAcA (module M01014, complete in this genome)]
1. UDP-N-acetyl-alpha-D-glucosamine <=> UDP-N-acetyl-D-mannosamine (R00420, EC 5.1.3.14). Catalysed by UDP-N-acetylglucosamine 2-epimerase (non-hydrolysing): D8B20_00590.
2. UDP-N-acetyl-D-mannosamine <=> UDP-N-acetyl-D-mannosaminouronate. UDP-N-acetyl-D-mannosamine + 2 NAD+ + H2O <=> UDP-N-acetyl-D-mannosaminouronate + 2 NADH + 2 H+ (R03317, EC 1.1.1.336). Catalysed by UDP-N-acetyl-D-mannosaminuronic acid dehydrogenase: D8B20_00595.

[Reductive pentose phosphate cycle (Calvin cycle) (module M00165, partly present)]
1. CO2 + D-Ribulose 1,5-bisphosphate <=> 3-Phospho-D-glycerate. Reaction R00024. No gene is listed for this step.
2. 3-Phospho-D-glycerate <=> 3-Phospho-D-glyceroyl phosphate. Reaction R01512 (D8B20_14120), as in step 7 of module M00001.
3. 3-Phospho-D-glyceroyl phosphate <=> D-Glyceraldehyde 3-phosphate. Reaction R01061 (D8B20_09420, gap), as in step 6 of module M00001.
4. D-Glyceraldehyde 3-phosphate <=> Glycerone phosphate. Reaction R01015 (D8B20_16850), as in step 5 of module M00001.
5. D-Glyceraldehyde 3-phosphate + Glycerone phosphate <=> D-Fructose 1,6-bisphosphate. Reaction R01068 (D8B20_08215, D8B20_10710, D8B20_14115), as in step 4 of module M00001.
6. D-Fructose 1,6-bisphosphate <=> D-Fructose 6-phosphate. Reaction R00762 (glpX, D8B20_15185), as in step 8 of module M00003.
7. D-Fructose 6-phosphate + D-Glyceraldehyde 3-phosphate <=> D-Erythrose 4-phosphate + D-Xylulose 5-phosphate. Reaction R01067 (tkt), as in step 8 of module M00004.
8. D-Erythrose 4-phosphate + Glycerone phosphate <=> Sedoheptulose 1,7-bisphosphate. Sedoheptulose 1,7-bisphosphate <=> Glycerone phosphate + D-Erythrose 4-phosphate (R01829, EC 4.1.2.13). Catalysed by fructose-bisphosphate aldolase, class II: D8B20_08215, D8B20_10710, D8B20_14115.
9. From the product of step 7: D-Erythrose 4-phosphate + D-Fructose 6-phosphate <=> Sedoheptulose 7-phosphate + D-Glyceraldehyde 3-phosphate. Reaction R08575 (tal), as in step 7 of module M00004.
10. From the product of step 8: Sedoheptulose 1,7-bisphosphate <=> Sedoheptulose 7-phosphate. Reaction R01845. No gene is listed for this step.
11. Sedoheptulose 7-phosphate + D-Glyceraldehyde 3-phosphate <=> D-Ribose 5-phosphate + D-Xylulose 5-phosphate. Reaction R01641 (tkt), as in step 6 of module M00004.
12. D-Ribose 5-phosphate <=> D-Ribulose 5-phosphate. Reaction R01056 (rpiA), as in step 5 of module M00004.
13. From the product of step 11: D-Xylulose 5-phosphate <=> D-Ribulose 5-phosphate. Reaction R01529 (D8B20_16025), as in step 4 of module M00004.
14. D-Ribulose 5-phosphate <=> D-Ribulose 1,5-bisphosphate. ATP + D-Ribulose 5-phosphate <=> ADP + D-Ribulose 1,5-bisphosphate (R01523, EC 2.7.1.19). Catalysed by phosphoribulokinase: D8B20_15960.

[Reductive citrate cycle (Arnon-Buchanan cycle) (module M00173, partly present)]
1. Acetyl-CoA <=> Pyruvate. Reaction R01196 or R10866. No gene is listed for this step.
2. Pyruvate <=> Phosphoenolpyruvate. ATP + Pyruvate + H2O <=> AMP + Phosphoenolpyruvate + Orthophosphate (R00199, EC 2.7.9.2). Catalysed by pyruvate, water dikinase: D8B20_07660.
3. Phosphoenolpyruvate <=> Oxaloacetate. Orthophosphate + Oxaloacetate <=> H2O + Phosphoenolpyruvate + CO2 (R00345, EC 4.1.1.31). Catalysed by phosphoenolpyruvate carboxylase: D8B20_16750.
4. Oxaloacetate <=> (S)-Malate. Reaction R00342 (D8B20_15425), as in step 10 of module M00009.
5. (S)-Malate <=> Fumarate. Reaction R01082 (D8B20_07260, fumC), as in step 9 of module M00009.
6. Fumarate <=> Succinate. Reaction R02164 (D8B20_05335, D8B20_05340, D8B20_05325, D8B20_05330), as in step 8 of module M00009. Alternatively: Succinate + NAD+ <=> Fumarate + NADH + H+ (R00402, EC 1.3.1.6). Catalysed by fumarate reductase (NADH): D8B20_07270.
7. Succinate <=> Succinyl-CoA. Reaction R00405 (sucD, D8B20_05355), as in step 7 of module M00009.
8. Succinyl-CoA <=> 2-Oxoglutarate. Reaction R01197. No gene is listed for this step.
9. 2-Oxoglutarate <=> Isocitrate. Reaction R00267 (D8B20_07130), as in step 3 of module M00009.
10. Isocitrate <=> cis-Aconitate. Reaction R01900 (acnA, acnB), as in step 2 of module M00009.
11. cis-Aconitate <=> Citrate. Reaction R01325 (acnA, acnB), as in step 2 of module M00009.
12. Citrate <=> (3S)-Citryl-CoA. Reaction R01322. No gene is listed for this step.
13. (3S)-Citryl-CoA <=> Oxaloacetate + Acetyl-CoA. Reaction R00354. No gene is listed for this step.

[Thiamine biosynthesis, prokaryotes, AIR (+ DXP/glycine) => TMP/TPP (module M00895, partly present)]
1. Sulfur-carrier protein <=> Adenylyl-[sulfur-carrier protein]. Reaction R07459. No gene is listed for this step.
2. Adenylyl-[sulfur-carrier protein] <=> Thiocarboxy-[sulfur-carrier protein]. [Enzyme]-S-sulfanylcysteine + Adenylyl-[sulfur-carrier protein] + Reduced acceptor <=> AMP + Thiocarboxy-[sulfur-carrier protein] + [Enzyme]-cysteine + Acceptor (R07461, EC 2.8.1.4). Catalysed by tRNA uracil 4-sulfurtransferase: thiI (D8B20_04485).
3. New starting compound: Glycine <=> Iminoglycine. Glycine + Oxygen <=> Iminoglycine + Hydrogen peroxide (R07463, EC 1.4.3.19). Catalysed by glycine oxidase: D8B20_19155.
